One subsystem of EMBL GEMs Dechlorosoma suillum PS, a genome-scale metabolic model of Dechlorosoma suillum PS: 13 reactions and 14 genes.
The model file names no subsystems; reactions are grouped by the subsystem or pathway that their identifiers have in BiGG, VMH, KEGG or MetaCyc, so a group may be only a fragment of its pathway.

1. Aspartate-semialdehyde dehydrogenase, EC 1.2.1.11
   L-Aspartate 4-semialdehyde + Nicotinamide adenine dinucleotide phosphate + Phosphate ⇌ 4-Phospho-L-aspartate + H+ + Nicotinamide adenine dinucleotide phosphate - reduced  (cytosol)
   Genes: WP_014238209.1

2. Aspartate kinase, EC 2.7.2.4
   L-Aspartate + ATP ⇌ 4-Phospho-L-aspartate + ADP  (cytosol)
   Genes: WP_014237195.1

3. L-allo-threonine dehydrogenase, EC 1.1.1.381
   L-Allo-threonine + Nicotinamide adenine dinucleotide phosphate ⇌ L-2-Amino-3-oxobutanoate + H+ + Nicotinamide adenine dinucleotide phosphate - reduced  (cytosol)

4. Dihydrodipicolinate synthase
   L-Aspartate 4-semialdehyde + Pyruvate → 2,3-Dihydrodipicolinate + H+ + 2 H2O  (cytosol)
   Genes: WP_014237047.1

5. Dihydrodipicolinate reductase (NADPH), EC 1.3.1.26
   2,3-Dihydrodipicolinate + H+ + Nicotinamide adenine dinucleotide phosphate - reduced → Nicotinamide adenine dinucleotide phosphate + 2,3,4,5-Tetrahydrodipicolinate  (cytosol)
   Genes: WP_014238080.1 or WP_014238286.1

6. Tetrahydrodipicolinate succinylase, EC 2.3.1.117
   H2O + Succinyl-CoA + 2,3,4,5-Tetrahydrodipicolinate → Coenzyme A + N-Succinyl-2-L-amino-6-oxoheptanedioate  (cytosol)
   Genes: WP_014237740.1

7. Succinyldiaminopimelate transaminase, EC 2.6.1.17
   2-Oxoglutarate + N-Succinyl-LL-2,6-diaminoheptanedioate ⇌ L-Glutamate + N-Succinyl-2-L-amino-6-oxoheptanedioate  (cytosol)
   Genes: WP_014235150.1 or WP_014237739.1

8. Homoserine kinase, EC 2.7.1.39
   ATP + L-Homoserine → ADP + H+ + O-Phospho-L-homoserine  (cytosol)
   Genes: WP_014235571.1

9. Threonine synthase, EC 4.2.3.1
   H2O + O-Phospho-L-homoserine → Phosphate + L-Threonine  (cytosol)
   Genes: WP_014237920.1

10. Succinyl-diaminopimelate desuccinylase, EC 3.5.1.18
   H2O + N-Succinyl-LL-2,6-diaminoheptanedioate → LL-2,6-Diaminoheptanedioate + Succinate  (cytosol)
   Genes: WP_014237742.1

11. Diaminopimelate epimerase, EC 5.1.1.7
   LL-2,6-Diaminoheptanedioate ⇌ Meso-2,6-Diaminoheptanedioate  (cytosol)
   Genes: WP_014235760.1

12. Diaminopimelate decarboxylase, EC 4.1.1.20
   Meso-2,6-Diaminoheptanedioate + H+ → CO2 + L-Lysine  (cytosol)
   Genes: WP_014236285.1

13. Lysine decarboxylase, EC 4.1.1.18
   H+ + L-Lysine → 1,5-Diaminopentane + CO2  (cytosol)
   Genes: WP_014236346.1

Genes: WP_014238209.1, WP_014237195.1, WP_014236285.1, WP_014235760.1, WP_014238080.1, WP_014238286.1, WP_014237047.1, WP_014235571.1, WP_014236346.1, WP_014237742.1, WP_014235150.1, WP_014237739.1, WP_014237740.1, WP_014237920.1

Subsystem: Threonine and Lysine Metabolism